One subsystem of 2702.176 (emmamglass/bacterialvaginosis_interactions), a genome-scale metabolic model of Gardnerella vaginalis: 5 reactions and 6 genes.
The model file names no subsystems; reactions are grouped by the subsystem or pathway that their identifiers have in BiGG, VMH, KEGG or MetaCyc, so a group may be only a fragment of its pathway.
Identifiers like gvh:HMPREF9231_0976 are KEGG genes, often of other species, which seem to stand in for this genome's matching genes.

- Propionate + ATP <=> ADP + Propionyl phosphate in the cytosol. ATP:propanoate phosphotransferase (EC 2.7.2.1, 2.7.2.15), encoded by gvh:HMPREF9231_0976.
- Propionyl-CoA + Phosphate <=> Propionyl phosphate + CoA in the cytosol. PTAALT-RXN (EC 2.3.1.-, 2.3.1.222, 2.3.1.8), encoded by gvh:HMPREF9231_0975.
- 2-Hydroxybutyrate + NAD <=> NADH + H+ + 2-Oxobutyrate in the cytosol. 2-Hydroxybutyrate:NAD+ oxidoreductase (EC 1.1.1.27), encoded by gvh:HMPREF9231_0845 or gvg:HMPREF0421_20527.
- 2-Oxobutyrate + CoA <=> Formate + Propionyl-CoA in the cytosol. 2-Oxobutanoate formate lyase (EC 2.3.1.-, 2.3.1.54), encoded by gvg:HMPREF0421_20633.
- 1,2-Propanediol + NAD <=> NADH + H+ + L-Lactaldehyde in the cytosol. Propane-1,2-diol:NAD+ oxidoreductase (EC 1.1.1.77), encoded by gvh:HMPREF9231_0868.

Genes: gvh:HMPREF9231_0975, gvh:HMPREF9231_0976, gvg:HMPREF0421_20633, gvh:HMPREF9231_0845, gvg:HMPREF0421_20527, gvh:HMPREF9231_0868

Subsystem: Propanoate metabolism